A KEGG organism pathway
Organism: Klebsiella michiganensis M1 (Prokaryotes > Bacteria > Enterobacteria > Klebsiella)
Genes are placed on KEGG's reference pathway by orthology. The organism may not use every step.

## Reactions
* L-Aspartate => 4-Phospho-L-aspartate. ATP + L-Aspartate <=> ADP + 4-Phospho-L-aspartate (R00480, EC 2.7.2.4). Catalysed by aspartate kinase: HR38_06840; bifunctional aspartokinase / homoserine dehydrogenase 1: thrA (HR38_09145); bifunctional aspartokinase / homoserine dehydrogenase 2: metL (HR38_05860).
* Sulfate => Adenylyl sulfate. ATP + Sulfate <=> Diphosphate + Adenylyl sulfate (R00529, EC 2.7.7.4). Catalysed by sulfate adenylyltransferase subunit 1: cysN (HR38_27180); sulfate adenylyltransferase subunit 2: HR38_27185.
* Pyruvate + L-Aspartate 4-semialdehyde => (2S,4S)-4-Hydroxy-2,3,4,5-tetrahydrodipicolinate. L-Aspartate 4-semialdehyde + Pyruvate <=> (2S,4S)-4-Hydroxy-2,3,4,5-tetrahydrodipicolinate + H2O (R10147, EC 4.3.3.7). Catalysed by 4-hydroxy-tetrahydrodipicolinate synthase: HR38_25255, HR38_22395, HR38_14895, HR38_10655.
* (2S,4S)-4-Hydroxy-2,3,4,5-tetrahydrodipicolinate => 2,3,4,5-Tetrahydrodipicolinate. 2,3,4,5-Tetrahydrodipicolinate + NAD+ + H2O <=> (2S,4S)-4-Hydroxy-2,3,4,5-tetrahydrodipicolinate + NADH + H+ (R04198, EC 1.17.1.8). Catalysed by 4-hydroxy-tetrahydrodipicolinate reductase: HR38_09380.
* (2S,4S)-4-Hydroxy-2,3,4,5-tetrahydrodipicolinate => 2,3,4,5-Tetrahydrodipicolinate. 2,3,4,5-Tetrahydrodipicolinate + NADP+ + H2O <=> (2S,4S)-4-Hydroxy-2,3,4,5-tetrahydrodipicolinate + NADPH + H+ (R04199, EC 1.17.1.8). Catalysed by 4-hydroxy-tetrahydrodipicolinate reductase: HR38_09380.

## Other genes on the map
* HR38_17600: aspartate-semialdehyde dehydrogenase [K00133; EC 1.2.1.11]
* HR38_03310: aspartate-semialdehyde dehydrogenase [K00133; EC 1.2.1.11]

The pathway described above: Monobactam biosynthesis - Klebsiella michiganensis M1
KEGG pathway kom00261
Class: Metabolism > Biosynthesis of other secondary metabolites
